Streptomycin biosynthesis in Alcaligenes faecalis
Subsystem of KBase model GCF_000967305.2, a genome-scale metabolic model of Alcaligenes faecalis. It holds 5 reactions and 7 genes.
The model file names no subsystems; reactions are grouped by the subsystem or pathway that their identifiers have in BiGG, VMH, KEGG or MetaCyc, so a group may be only a fragment of its pathway.

1. dTTP:alpha-D-glucose-1-phosphate thymidylyltransferase (rxn01675_c0), EC 2.7.7.24
   Glucose-1-phosphate + TTP <=> PPi + dTDPglucose  (cytosol)
   Genes: rfbA and murU

2. dTDPglucose 4,6-hydro-lyase (rxn01997_c0), EC 4.2.1.46
   dTDPglucose => H2O + dTDP-4-oxo-6-deoxy-D-glucose  (cytosol)
   Genes: rfbB

3. dTDP-4-dehydro-6-deoxy-D-glucose 3,5-epimerase (rxn02000_c0), EC 5.1.3.13
   dTDP-4-oxo-6-deoxy-D-glucose <=> dTDP-4-oxo-L-rhamnose  (cytosol)
   Genes: rfbC

4. dTDP-6-deoxy-L-mannose:NADP+ 4-oxidoreductase (rxn02003_c0), EC 1.1.1.133
   NADP + dTDP-rhamnose <=> NADPH + H+ + dTDP-4-oxo-L-rhamnose  (cytosol)
   Genes: rfbD

5. 1D-myo-Inositol 3-phosphate phosphohydrolase (rxn00883_c0), EC 3.1.3.25
   H2O + Inositol 3-phosphate => Phosphate + L-Inositol  (cytosol)
   Genes: UZ73_RS06625 and UZ73_RS05810